Pyruvate Metabolism in an organism or community that the file does not name
Subsystem of iJL208 with inactive CHTNDAe (jclachance/iJL208), a genome-scale metabolic model of an organism or community that the file does not name. It holds 3 reactions and 3 genes.

reaction | equation | compartment | EC | gene rule | PMID
acetate kinase | Acetate + ATP <-> Acetyl phosphate + ADP | cytosol | 2.7.2.1, 2.7.2.15 | ackA [Mfl044] | -
phosphotransacetylase | Acetyl-CoA + Phosphate <-> Acetyl phosphate + CoA | cytosol | 2.3.1.8 | Mfl043 | -
L-lactate dehydrogenase | L-Lactate + NAD+ <-> H+ + NADH + Pyruvate | cytosol | 1.1.1.27 | ldh [Mfl596] | -

Genes: ackA, ldh, Mfl043